One subsystem of cleanWorkspace (franciscozorrilla/Chalmers-iGEM2018), a genome-scale metabolic model of an organism or community that the file does not name: 5 reactions.

- ATP + lipoic acid => lipoyl-AMP + PPi in the system. HMR_6398 (EC 2.7.7.63), no gene assigned.
- 2 H+ + octanoyl-[ACP] + 2 PAPS + 2 SAM => 2 5-deoxyadenosine + lipoyl-[ACP] + 2 methionine + 2 PAP in the system. HMR_6400 (EC 2.8.1.8, 2.3.1.181), no gene assigned.
- apoA1 + lipoyl-[ACP] => [ACP] + [protein]-N6-(lipoyl)lysine in the system. HMR_6401 (EC 2.3.1.181), no gene assigned.
- apoA1 + octanoyl-[ACP] => [ACP] + [protein]-N6-(octanoyl)lysine in the system. HMR_6402 (EC 2.3.1.181), no gene assigned.
- [protein]-N6-(octanoyl)lysine + 2 H+ + 2 PAPS + 2 SAM => [protein]-N6-(lipoyl)lysine + 2 5-deoxyadenosine + 2 methionine + 2 PAP in the system. HMR_6403 (EC 2.8.1.8), no gene assigned.

Subsystem: Lipoic acid metabolism